One subsystem of bin80.mdl (vicru93/Community-scale-metabolic-modelling-in-AD), a genome-scale metabolic model of an organism or community that the file does not name: 5 reactions.
The model file names no subsystems; reactions are grouped by the subsystem or pathway that their identifiers have in BiGG, VMH, KEGG or MetaCyc, so a group may be only a fragment of its pathway.

1. 2-octaprenyl-6-methoxyphenol hydroxylase (anaerobic)
   2-Octaprenyl-6-methoxyphenol + 3 H2O + 2 ATP + NAD -> 2-Octaprenyl-6-methoxy-1,4-benzoquinol + NADH + 2 ADP + 2 Phosphate + 3 H+  (cytosol)

2. 2C-methyl-D-erythritol 2,4 cyclodiphosphate dehydratase
   NADH + H+ + 2-C-methyl-D-erythritol2-4-cyclodiphosphate -> H2O + NAD + 1-Hydroxy-2-methyl-2-butenyl 4-diphosphate  (cytosol)

3. protoporphyrinogen oxidase (anaerobic), EC 1.3.3.4
   ProtoporphyrinogenIX + 3 Fumarate -> 3 Succinate + Protoporphyrin  (cytosol)

4. 2-Octaprenyl-3-methyl-6-methoxy-1,4-benzoquinol hydroxylase (anaerobic)
   2-Octaprenyl3-methyl-6-methoxy- 1,4-benzoquinol + 3 H2O + 2 ATP + NAD -> NADH + 2 ADP + 2 Phosphate + 3 H+ + 2-Octaprenyl-3-methyl-5-hydroxy-6-methoxy-1,4-benzoquinol  (cytosol)

5. 2-Octaprenylphenol hydroxylase (anaerobic)
   2-Octaprenylphenol + 3 H2O + 2 ATP + NAD -> 2-Octaprenyl-6-hydroxyphenol + NADH + 2 ADP + 2 Phosphate + 3 H+  (cytosol)

Subsystem: Cofactor and Prosthetic Group Biosynthesis